Pathway: Metabolic pathways - Nitrincola iocasae (part 4 of 8)
KEGG pathway nik01100
Organism: Nitrincola iocasae (Prokaryotes > Bacteria > other Gammaproteobacteria > Nitrincola)
Projected from a reference pathway through KEGG orthologs, so not all of it need apply to this organism.

Guanine ribonucleotide degradation, GMP => Urate (module M00959, complete in this genome)
2. Guanosine <=> Guanine. Guanosine + Orthophosphate <=> Guanine + alpha-D-Ribose 1-phosphate (R02147, EC 2.4.2.1). Catalysed by purine-nucleoside/S-methyl-5'-thioadenosine phosphorylase / adenosine deaminase: pgeF; purine/pyrimidine-nucleoside phosphorylase: F5I99_08075.
3. Guanine <=> Xanthine. Guanine + H2O <=> Xanthine + Ammonia (R01676, EC 3.5.4.3). Catalysed by guanine deaminase: guaD (F5I99_16970).
4. Xanthine <=> Urate. Reaction R02103 (xdhA, xdhB), as in step 7 of module M00958.

UDP-MurNAc biosynthesis, anhMurNAc => UDP-MurNAc (module M00996, complete in this genome)
1. 1,6-Anhydro-N-acetyl-beta-muramate <=> N-Acetylmuramic acid 6-phosphate. ATP + 1,6-Anhydro-N-acetyl-beta-muramate + H2O <=> ADP + N-Acetylmuramic acid 6-phosphate (R12755, EC 2.7.1.170). Catalysed by anhydro-N-acetylmuramic acid kinase: F5I99_02945.
2. N-Acetylmuramic acid 6-phosphate <=> N-Acetylmuramate. N-Acetylmuramic acid 6-phosphate + H2O <=> N-Acetylmuramate + Orthophosphate (R11785, EC 3.1.3.105). Catalysed by N-acetyl-D-muramate 6-phosphate phosphatase: F5I99_03820.
3. N-Acetylmuramate <=> N-Acetylmuramic acid alpha-1-phosphate. N-Acetylmuramate + ATP <=> N-Acetylmuramic acid alpha-1-phosphate + ADP (R11024, EC 2.7.1.221). Catalysed by N-acetylmuramate 1-kinase: F5I99_13895.
4. N-Acetylmuramic acid alpha-1-phosphate <=> UDP-N-acetylmuramate. N-Acetylmuramic acid alpha-1-phosphate + UTP <=> UDP-N-acetylmuramate + Diphosphate (R11025, EC 2.7.7.99). Catalysed by N-acetyl-alpha-D-muramate 1-phosphate uridylyltransferase: F5I99_13890.

Serine biosynthesis, glycerate-3P => serine (module M00020, complete in this genome)
1. 3-Phospho-D-glycerate <=> 3-Phosphonooxypyruvate. 3-Phospho-D-glycerate + NAD+ <=> 3-Phosphonooxypyruvate + NADH + H+ (R01513, EC 1.1.1.95). Catalysed by D-3-phosphoglycerate dehydrogenase / 2-oxoglutarate reductase: F5I99_10495, serA (F5I99_16545).
2. 3-Phosphonooxypyruvate <=> O-Phospho-L-serine. O-Phospho-L-serine + 2-Oxoglutarate <=> 3-Phosphonooxypyruvate + L-Glutamate (R04173, EC 2.6.1.52). Catalysed by phosphoserine aminotransferase: serC.
3. O-Phospho-L-serine <=> L-Serine. O-Phospho-L-serine + H2O <=> L-Serine + Orthophosphate (R00582, EC 3.1.3.3). Catalysed by phosphoserine phosphatase: serB (F5I99_15575); phosphoserine / homoserine phosphotransferase: thrH.

C10-C20 isoprenoid biosynthesis, bacteria (module M00364, complete in this genome)
1. Dimethylallyl diphosphate + Isopentenyl diphosphate <=> Geranyl diphosphate. Dimethylallyl diphosphate + Isopentenyl diphosphate <=> Diphosphate + Geranyl diphosphate (R01658, EC 2.5.1.1). Catalysed by geranylgeranyl diphosphate synthase, type II: F5I99_01600.
2. Geranyl diphosphate + Isopentenyl diphosphate <=> trans,trans-Farnesyl diphosphate. Geranyl diphosphate + Isopentenyl diphosphate <=> Diphosphate + trans,trans-Farnesyl diphosphate (R02003, EC 2.5.1.10). Catalysed by geranylgeranyl diphosphate synthase, type II: F5I99_01600.
3. trans,trans-Farnesyl diphosphate + Isopentenyl diphosphate <=> Geranylgeranyl diphosphate. trans,trans-Farnesyl diphosphate + Isopentenyl diphosphate <=> Diphosphate + Geranylgeranyl diphosphate (R02061, EC 2.5.1.29). Catalysed by geranylgeranyl diphosphate synthase, type II: F5I99_01600.

Proline biosynthesis, glutamate => proline (module M00015, complete in this genome)
1. L-Glutamate <=> L-Glutamyl 5-phosphate. ATP + L-Glutamate <=> ADP + L-Glutamyl 5-phosphate (R00239, EC 2.7.2.11). Catalysed by glutamate 5-kinase: F5I99_01815.
2. L-Glutamyl 5-phosphate <=> L-Glutamate 5-semialdehyde. L-Glutamate 5-semialdehyde + Orthophosphate + NADP+ <=> L-Glutamyl 5-phosphate + NADPH + H+ (R03313, EC 1.2.1.41). Catalysed by glutamate-5-semialdehyde dehydrogenase: F5I99_15745.
3. L-Glutamate 5-semialdehyde <=> (S)-1-Pyrroline-5-carboxylate. L-Glutamate 5-semialdehyde <=> (S)-1-Pyrroline-5-carboxylate + H2O (R03314). Non-enzymatic.
4. (S)-1-Pyrroline-5-carboxylate <=> L-Proline. L-Proline + NADP+ <=> (S)-1-Pyrroline-5-carboxylate + NADPH + H+ (R01251, EC 1.5.1.2). Catalysed by pyrroline-5-carboxylate reductase: F5I99_01455, F5I99_16650.

Betaine biosynthesis, choline => betaine (module M00555, complete in this genome)
1. Choline <=> Betaine aldehyde. Choline + Acceptor <=> Betaine aldehyde + Reduced acceptor (R01025, EC 1.1.99.1). Catalysed by choline dehydrogenase: betA (F5I99_11620).
2. Betaine aldehyde <=> Betaine. Betaine aldehyde + NAD+ + H2O <=> Betaine + NADH + 2 H+ (R02565, EC 1.2.1.8). Catalysed by betaine-aldehyde dehydrogenase: betB (F5I99_11615). Alternatively: Betaine aldehyde + NADP+ + H2O <=> Betaine + NADPH + 2 H+ (R02566, EC 1.2.1.8). Catalysed by betaine-aldehyde dehydrogenase: betB.

Phosphatidylethanolamine (PE) biosynthesis, PA => PS => PE (module M00093, complete in this genome)
1. Phosphatidate <=> CDP-diacylglycerol. CTP + Phosphatidate <=> Diphosphate + CDP-diacylglycerol (R01799, EC 2.7.7.41). Catalysed by phosphatidate cytidylyltransferase: F5I99_11580, F5I99_15085.
2. CDP-diacylglycerol <=> Phosphatidylserine. CDP-diacylglycerol + L-Serine <=> CMP + Phosphatidylserine (R01800, EC 2.7.8.8). Catalysed by CDP-diacylglycerol---serine O-phosphatidyltransferase: pssA (F5I99_02255).
3. Phosphatidylserine <=> Phosphatidylethanolamine. Phosphatidylserine <=> Phosphatidylethanolamine + CO2 (R02055, EC 4.1.1.65). Catalysed by phosphatidylserine decarboxylase: psd (F5I99_14655).

Arginine biosynthesis, ornithine => arginine (module M00844, complete in this genome)
1. Carbamoyl phosphate + L-Ornithine <=> L-Citrulline. Carbamoyl phosphate + L-Ornithine <=> Orthophosphate + L-Citrulline (R01398, EC 2.1.3.3). Catalysed by ornithine carbamoyltransferase: argF (F5I99_04625).
2. L-Citrulline + L-Aspartate <=> N-(L-Arginino)succinate. ATP + L-Citrulline + L-Aspartate <=> AMP + Diphosphate + N-(L-Arginino)succinate (R01954, EC 6.3.4.5). Catalysed by argininosuccinate synthase: F5I99_04650.
3. N-(L-Arginino)succinate <=> L-Arginine + Fumarate. N-(L-Arginino)succinate <=> Fumarate + L-Arginine (R01086, EC 4.3.2.1). Catalysed by argininosuccinate lyase: argH (F5I99_00995).

UDP-QuiNAc biosynthesis, UDP-GlcNAc => UDP-QuiNAc (module M01009, complete in this genome)
1. UDP-N-acetyl-alpha-D-glucosamine <=> UDP-2-acetamido-4-dehydro-2,6-dideoxyglucose. UDP-N-acetyl-alpha-D-glucosamine <=> UDP-2-acetamido-4-dehydro-2,6-dideoxyglucose + H2O (R10266, EC 4.2.1.135). Catalysed by UDP-N-acetylglucosamine 4,6-dehydratase: F5I99_05235.
2. UDP-2-acetamido-4-dehydro-2,6-dideoxyglucose <=> UDP-2-acetamido-2,6-dideoxy-alpha-D-glucose. UDP-2-acetamido-4-dehydro-2,6-dideoxyglucose + NADPH + H+ <=> UDP-2-acetamido-2,6-dideoxy-alpha-D-glucose + NADP+ (R12556, EC 1.1.1.426). Catalysed by UDP-N-acetyl-alpha-D-quinovosamine dehydrogenase: F5I99_05225. Alternatively: UDP-2-acetamido-4-dehydro-2,6-dideoxyglucose + NADH + H+ <=> UDP-2-acetamido-2,6-dideoxy-alpha-D-glucose + NAD+ (R12760, EC 1.1.1.426). Catalysed by UDP-N-acetyl-alpha-D-quinovosamine dehydrogenase: F5I99_05225.

Glutathione biosynthesis, glutamate => glutathione (module M00118, complete in this genome)
1. L-Glutamate <=> gamma-L-Glutamyl-L-cysteine. ATP + L-Glutamate + L-Cysteine <=> ADP + Orthophosphate + gamma-L-Glutamyl-L-cysteine (R00894, EC 6.3.2.2). Catalysed by glutamate---cysteine ligase: F5I99_00835.
2. gamma-L-Glutamyl-L-cysteine <=> Glutathione. ATP + gamma-L-Glutamyl-L-cysteine + Glycine <=> ADP + Orthophosphate + Glutathione (R00497, EC 6.3.2.3). Catalysed by glutathione synthase: gshB (F5I99_17085).

Benzene degradation, benzene => catechol (module M00548, complete in this genome)
1. Benzene <=> Phenol. Benzene + Oxygen + NADH + H+ <=> Phenol + NAD+ + H2O (R10042, EC 1.14.13.244). Catalysed by phenol/toluene 2-monooxygenase (NADH) P3/A3: F5I99_10140; phenol/toluene 2-monooxygenase (NADH) P1/A1: F5I99_10150; phenol/toluene 2-monooxygenase (NADH) P2/A2: F5I99_10145; phenol/toluene 2-monooxygenase (NADH) P4/A4: F5I99_10135; phenol/toluene 2-monooxygenase (NADH) P5/A5: F5I99_10130; phenol/toluene 2-monooxygenase (NADH) P0/A0: F5I99_10155.
2. Phenol <=> Catechol. Phenol + Oxygen + NADH + H+ <=> Catechol + NAD+ + H2O (R10043, EC 1.14.13.244). Catalysed by phenol/toluene 2-monooxygenase (NADH) P3/A3: F5I99_10140; phenol/toluene 2-monooxygenase (NADH) P1/A1: F5I99_10150; phenol/toluene 2-monooxygenase (NADH) P2/A2: F5I99_10145; phenol/toluene 2-monooxygenase (NADH) P4/A4: F5I99_10135; phenol/toluene 2-monooxygenase (NADH) P5/A5: F5I99_10130; phenol/toluene 2-monooxygenase (NADH) P0/A0: F5I99_10155.

Phosphate acetyltransferase-acetate kinase pathway, acetyl-CoA => acetate (module M00579, complete in this genome)
1. Acetyl-CoA <=> Acetyl phosphate. Acetyl-CoA + Orthophosphate <=> CoA + Acetyl phosphate (R00230, EC 2.3.1.8). Catalysed by phosphate acetyltransferase: F5I99_03145.
2. Acetyl phosphate <=> Acetate. ATP + Acetate <=> ADP + Acetyl phosphate (R00315, EC 2.7.2.1). Catalysed by acetate kinase: F5I99_03140.

Proline degradation, proline => glutamate (module M00970, complete in this genome)
1. L-Proline <=> (S)-1-Pyrroline-5-carboxylate. L-Proline + Quinone <=> (S)-1-Pyrroline-5-carboxylate + Hydroquinone (R01253, EC 1.5.5.2). Catalysed by RHH-type transcriptional regulator, proline utilization regulon repressor / proline dehydrogenase / delta 1-pyrroline-5-carboxylate dehydrogenase: putA (F5I99_01450).
2. (S)-1-Pyrroline-5-carboxylate <=> L-Glutamate 5-semialdehyde. L-Glutamate 5-semialdehyde <=> (S)-1-Pyrroline-5-carboxylate + H2O (R03314). Non-enzymatic.
3. L-Glutamate 5-semialdehyde <=> L-Glutamate. L-Glutamate 5-semialdehyde + NADP+ + H2O <=> L-Glutamate + NADPH + H+ (R13148, EC 1.2.1.88). Catalysed by RHH-type transcriptional regulator, proline utilization regulon repressor / proline dehydrogenase / delta 1-pyrroline-5-carboxylate dehydrogenase: putA.

beta-Oxidation (module M00087, partly present)
1. Palmitoyl-CoA <=> trans-Hexadec-2-enoyl-CoA. Reaction R01279. No gene is listed for this step.
2. trans-Hexadec-2-enoyl-CoA <=> (S)-3-Hydroxyhexadecanoyl-CoA. (S)-3-Hydroxyhexadecanoyl-CoA <=> trans-Hexadec-2-enoyl-CoA + H2O (R04738, EC 4.2.1.17). Catalysed by 3-hydroxyacyl-CoA dehydrogenase / enoyl-CoA hydratase / 3-hydroxybutyryl-CoA epimerase / enoyl-CoA isomerase: fadB (F5I99_15410).
3. (S)-3-Hydroxyhexadecanoyl-CoA <=> 3-Oxopalmitoyl-CoA. (S)-3-Hydroxyhexadecanoyl-CoA + NAD+ <=> 3-Oxopalmitoyl-CoA + NADH + H+ (R04737, EC 1.1.1.35). Catalysed by 3-hydroxyacyl-CoA dehydrogenase / enoyl-CoA hydratase / 3-hydroxybutyryl-CoA epimerase / enoyl-CoA isomerase: fadB.
4. 3-Oxopalmitoyl-CoA <=> Tetradecanoyl-CoA + Acetyl-CoA. Tetradecanoyl-CoA + Acetyl-CoA <=> CoA + 3-Oxopalmitoyl-CoA (R03991, EC 2.3.1.16). Catalysed by acetyl-CoA acyltransferase: F5I99_12565, fadA (F5I99_15405).
5. Tetradecanoyl-CoA <=> trans-Tetradec-2-enoyl-CoA. Reaction R03990. No gene is listed for this step.
6. trans-Tetradec-2-enoyl-CoA <=> (S)-3-Hydroxytetradecanoyl-CoA. (S)-3-Hydroxytetradecanoyl-CoA <=> trans-Tetradec-2-enoyl-CoA + H2O (R04740, EC 4.2.1.17). Catalysed by 3-hydroxyacyl-CoA dehydrogenase / enoyl-CoA hydratase / 3-hydroxybutyryl-CoA epimerase / enoyl-CoA isomerase: fadB.
7. (S)-3-Hydroxytetradecanoyl-CoA <=> 3-Oxotetradecanoyl-CoA. (S)-3-Hydroxytetradecanoyl-CoA + NAD+ <=> 3-Oxotetradecanoyl-CoA + NADH (R04739, EC 1.1.1.35). Catalysed by 3-hydroxyacyl-CoA dehydrogenase / enoyl-CoA hydratase / 3-hydroxybutyryl-CoA epimerase / enoyl-CoA isomerase: fadB.
8. 3-Oxotetradecanoyl-CoA <=> Lauroyl-CoA + Acetyl-CoA. Lauroyl-CoA + Acetyl-CoA <=> CoA + 3-Oxotetradecanoyl-CoA (R03858, EC 2.3.1.16). Catalysed by acetyl-CoA acyltransferase: F5I99_12565, fadA.
9. Lauroyl-CoA <=> 2-trans-Dodecenoyl-CoA. Reaction R03857. No gene is listed for this step.
10. 2-trans-Dodecenoyl-CoA <=> (S)-3-Hydroxydodecanoyl-CoA. (S)-3-Hydroxydodecanoyl-CoA <=> 2-trans-Dodecenoyl-CoA + H2O (R04170, EC 4.2.1.17). Catalysed by 3-hydroxyacyl-CoA dehydrogenase / enoyl-CoA hydratase / 3-hydroxybutyryl-CoA epimerase / enoyl-CoA isomerase: fadB.
11. (S)-3-Hydroxydodecanoyl-CoA <=> 3-Oxododecanoyl-CoA. (S)-3-Hydroxydodecanoyl-CoA + NAD+ <=> 3-Oxododecanoyl-CoA + NADH + H+ (R04741, EC 1.1.1.35). Catalysed by 3-hydroxyacyl-CoA dehydrogenase / enoyl-CoA hydratase / 3-hydroxybutyryl-CoA epimerase / enoyl-CoA isomerase: fadB.
12. 3-Oxododecanoyl-CoA <=> Decanoyl-CoA + Acetyl-CoA. Decanoyl-CoA + Acetyl-CoA <=> CoA + 3-Oxododecanoyl-CoA (R04742, EC 2.3.1.16). Catalysed by acetyl-CoA acyltransferase: F5I99_12565, fadA.
13. Decanoyl-CoA <=> trans-Dec-2-enoyl-CoA. Reaction R04754. No gene is listed for this step.
14. trans-Dec-2-enoyl-CoA <=> (S)-Hydroxydecanoyl-CoA. (S)-Hydroxydecanoyl-CoA <=> trans-Dec-2-enoyl-CoA + H2O (R04744, EC 4.2.1.17). Catalysed by 3-hydroxyacyl-CoA dehydrogenase / enoyl-CoA hydratase / 3-hydroxybutyryl-CoA epimerase / enoyl-CoA isomerase: fadB.
15. (S)-Hydroxydecanoyl-CoA <=> 3-Oxodecanoyl-CoA. Reaction R04743. No gene is listed for this step.
16. 3-Oxodecanoyl-CoA <=> Octanoyl-CoA + Acetyl-CoA. Octanoyl-CoA + Acetyl-CoA <=> CoA + 3-Oxodecanoyl-CoA (R03778, EC 2.3.1.16). Catalysed by acetyl-CoA acyltransferase: F5I99_12565, fadA.
17. Octanoyl-CoA <=> trans-Oct-2-enoyl-CoA. Reaction R03777. No gene is listed for this step.
18. trans-Oct-2-enoyl-CoA <=> (S)-3-Hydroxyoctanoyl-CoA. (S)-3-Hydroxyoctanoyl-CoA <=> trans-Oct-2-enoyl-CoA + H2O (R04746, EC 4.2.1.17). Catalysed by 3-hydroxyacyl-CoA dehydrogenase / enoyl-CoA hydratase / 3-hydroxybutyryl-CoA epimerase / enoyl-CoA isomerase: fadB.
19. (S)-3-Hydroxyoctanoyl-CoA <=> 3-Oxooctanoyl-CoA. (S)-3-Hydroxyoctanoyl-CoA + NAD+ <=> 3-Oxooctanoyl-CoA + NADH + H+ (R04745, EC 1.1.1.35). Catalysed by 3-hydroxyacyl-CoA dehydrogenase / enoyl-CoA hydratase / 3-hydroxybutyryl-CoA epimerase / enoyl-CoA isomerase: fadB.
20. 3-Oxooctanoyl-CoA <=> Hexanoyl-CoA + Acetyl-CoA. Hexanoyl-CoA + Acetyl-CoA <=> CoA + 3-Oxooctanoyl-CoA (R04747, EC 2.3.1.16). Catalysed by acetyl-CoA acyltransferase: F5I99_12565, fadA.
21. Hexanoyl-CoA <=> trans-Hex-2-enoyl-CoA. Reaction R04751. No gene is listed for this step.
22. trans-Hex-2-enoyl-CoA <=> (S)-Hydroxyhexanoyl-CoA. (S)-Hydroxyhexanoyl-CoA <=> trans-Hex-2-enoyl-CoA + H2O (R04749, EC 4.2.1.17). Catalysed by 3-hydroxyacyl-CoA dehydrogenase / enoyl-CoA hydratase / 3-hydroxybutyryl-CoA epimerase / enoyl-CoA isomerase: fadB.
23. (S)-Hydroxyhexanoyl-CoA <=> 3-Oxohexanoyl-CoA. (S)-Hydroxyhexanoyl-CoA + NAD+ <=> 3-Oxohexanoyl-CoA + NADH + H+ (R04748, EC 1.1.1.35). Catalysed by 3-hydroxyacyl-CoA dehydrogenase / enoyl-CoA hydratase / 3-hydroxybutyryl-CoA epimerase / enoyl-CoA isomerase: fadB.
24. 3-Oxohexanoyl-CoA <=> Butanoyl-CoA + Acetyl-CoA. Acetyl-CoA + Butanoyl-CoA <=> CoA + 3-Oxohexanoyl-CoA (R01177, EC 2.3.1.16, 2.3.1.9). Catalysed by acetyl-CoA C-acetyltransferase: F5I99_02860, F5I99_07205, F5I99_07900, F5I99_15475; acetyl-CoA acyltransferase: F5I99_12565, fadA.
25. Butanoyl-CoA <=> Crotonoyl-CoA. Reaction R01175. No gene is listed for this step.
26. Crotonoyl-CoA <=> (S)-3-Hydroxybutanoyl-CoA. (S)-3-Hydroxybutanoyl-CoA <=> Crotonoyl-CoA + H2O (R03026, EC 4.2.1.17). Catalysed by 3-hydroxyacyl-CoA dehydrogenase / enoyl-CoA hydratase / 3-hydroxybutyryl-CoA epimerase / enoyl-CoA isomerase: fadB.
27. (S)-3-Hydroxybutanoyl-CoA <=> Acetoacetyl-CoA. (S)-3-Hydroxybutanoyl-CoA + NAD+ <=> Acetoacetyl-CoA + NADH + H+ (R01975, EC 1.1.1.35). Catalysed by 3-hydroxyacyl-CoA dehydrogenase / enoyl-CoA hydratase / 3-hydroxybutyryl-CoA epimerase / enoyl-CoA isomerase: fadB.
28. Acetoacetyl-CoA <=> Acetyl-CoA. 2 Acetyl-CoA <=> CoA + Acetoacetyl-CoA (R00238, EC 2.3.1.16, 2.3.1.9). Catalysed by acetyl-CoA C-acetyltransferase: F5I99_02860, F5I99_07205, F5I99_07900, F5I99_15475; acetyl-CoA acyltransferase: F5I99_12565, fadA.

Tetrahydrofolate biosynthesis, GTP => THF (module M00126, partly present)
1. GTP <=> Formamidopyrimidine nucleoside triphosphate. GTP + H2O <=> Formamidopyrimidine nucleoside triphosphate (R00428, EC 3.5.4.16). Catalysed by GTP cyclohydrolase IA: folE (F5I99_09325); GTP cyclohydrolase IB: F5I99_12895.
2. Formamidopyrimidine nucleoside triphosphate <=> 2,5-Diaminopyrimidine nucleoside triphosphate. Formamidopyrimidine nucleoside triphosphate + H2O <=> 2,5-Diaminopyrimidine nucleoside triphosphate + Formate (R05046, EC 3.5.4.16). Catalysed by GTP cyclohydrolase IA: folE; GTP cyclohydrolase IB: F5I99_12895.
3. 2,5-Diaminopyrimidine nucleoside triphosphate <=> 2,5-Diamino-6-(5'-triphosphoryl-3',4'-trihydroxy-2'-oxopentyl)-amino-4-oxopyrimidine (R05048, EC 3.5.4.16). Catalysed by GTP cyclohydrolase IA: folE; GTP cyclohydrolase IB: F5I99_12895.
4. 2,5-Diamino-6-(5'-triphosphoryl-3',4'-trihydroxy-2'-oxopentyl)-amino-4-oxopyrimidine <=> 7,8-Dihydroneopterin 3'-triphosphate. 7,8-Dihydroneopterin 3'-triphosphate + H2O <=> 2,5-Diamino-6-(5'-triphosphoryl-3',4'-trihydroxy-2'-oxopentyl)-amino-4-oxopyrimidine (R04639, EC 3.5.4.16). Catalysed by GTP cyclohydrolase IA: folE; GTP cyclohydrolase IB: F5I99_12895.
5. 7,8-Dihydroneopterin 3'-triphosphate <=> Dihydroneopterin phosphate. Reaction R04638. No gene is listed for this step.
6. Dihydroneopterin phosphate <=> 7,8-Dihydroneopterin. Reaction R04621. No gene is listed for this step.
7. 7,8-Dihydroneopterin <=> 6-(Hydroxymethyl)-7,8-dihydropterin. 7,8-Dihydroneopterin <=> Glycolaldehyde + 6-(Hydroxymethyl)-7,8-dihydropterin (R03504, EC 4.1.2.25). Catalysed by 7,8-dihydroneopterin aldolase/epimerase/oxygenase: folB (F5I99_04425).
8. 6-(Hydroxymethyl)-7,8-dihydropterin <=> 6-Hydroxymethyl-7,8-dihydropterin diphosphate. ATP + 6-(Hydroxymethyl)-7,8-dihydropterin <=> AMP + 6-Hydroxymethyl-7,8-dihydropterin diphosphate (R03503, EC 2.7.6.3). Catalysed by 2-amino-4-hydroxy-6-hydroxymethyldihydropteridine diphosphokinase: folK (F5I99_02875), folK (F5I99_04430).
9. From the product of step 7: 6-(Hydroxymethyl)-7,8-dihydropterin <=> Dihydropteroate. 6-(Hydroxymethyl)-7,8-dihydropterin + 4-Aminobenzoate <=> Dihydropteroate + H2O (R03066, EC 2.5.1.15). Catalysed by dihydropteroate synthase: folP (F5I99_02750).
10. From the product of step 8: 6-Hydroxymethyl-7,8-dihydropterin diphosphate <=> Dihydropteroate. 6-Hydroxymethyl-7,8-dihydropterin diphosphate + 4-Aminobenzoate <=> Diphosphate + Dihydropteroate (R03067, EC 2.5.1.15). Catalysed by dihydropteroate synthase: folP.
11. Dihydropteroate <=> Dihydrofolate. ATP + Dihydropteroate + L-Glutamate <=> ADP + Orthophosphate + Dihydrofolate (R02237, EC 6.3.2.12, 6.3.2.17). Catalysed by dihydrofolate synthase / folylpolyglutamate synthase: folC (F5I99_10935).
12. Dihydrofolate <=> Tetrahydrofolate. Tetrahydrofolate + NAD+ <=> Dihydrofolate + NADH + H+ (R00936, EC 1.5.1.3). Catalysed by dihydrofolate reductase: F5I99_01095; dihydromonapterin reductase / dihydrofolate reductase: folM (F5I99_09330). Alternatively: Tetrahydrofolate + NADP+ <=> Dihydrofolate + NADPH + H+ (R00939, EC 1.5.1.3). Catalysed by dihydrofolate reductase: F5I99_01095; dihydromonapterin reductase / dihydrofolate reductase: folM.

Reductive citrate cycle (Arnon-Buchanan cycle) (module M00173, partly present)
1. Acetyl-CoA <=> Pyruvate. Reaction R01196 (nifJ), as in the alternative to steps 1-3 of module M00307. Alternatively: Reaction R10866 (nifJ), as in the alternative to steps 1-3 of module M00307.
2. Pyruvate <=> Phosphoenolpyruvate. ATP + Pyruvate + H2O <=> AMP + Phosphoenolpyruvate + Orthophosphate (R00199, EC 2.7.9.2). Catalysed by pyruvate, water dikinase: ppsA (F5I99_09985).
3. Phosphoenolpyruvate <=> Oxaloacetate. Orthophosphate + Oxaloacetate <=> H2O + Phosphoenolpyruvate + CO2 (R00345, EC 4.1.1.31). Catalysed by phosphoenolpyruvate carboxylase: F5I99_03070.
4. Oxaloacetate <=> (S)-Malate. Reaction R00342 (F5I99_14370), as in step 10 of module M00009.
5. (S)-Malate <=> Fumarate. Reaction R01082 (F5I99_13610, F5I99_14770), as in step 9 of module M00009.
6. Fumarate <=> Succinate. Reaction R02164 (F5I99_06655, F5I99_06660, sdhC, sdhD), as in step 8 of module M00009.
7. Succinate <=> Succinyl-CoA. Reaction R00405 (sucD, sucC), as in step 7 of module M00009.
8. Succinyl-CoA <=> 2-Oxoglutarate. Reaction R01197. No gene is listed for this step.
9. 2-Oxoglutarate <=> Isocitrate. Reaction R00267 (F5I99_10050), as in step 3 of module M00009.
10. Isocitrate <=> cis-Aconitate. Reaction R01900 (acnA, acnB), as in step 2 of module M00009.
11. cis-Aconitate <=> Citrate. Reaction R01325 (acnA, acnB), as in step 2 of module M00009.
12. Citrate <=> (3S)-Citryl-CoA. Reaction R01322. No gene is listed for this step.
13. (3S)-Citryl-CoA <=> Oxaloacetate + Acetyl-CoA. Reaction R00354. No gene is listed for this step.

KDO2-lipid A biosynthesis, Raetz pathway, LpxL-LpxM type (module M00060, partly present)
1. UDP-N-acetyl-alpha-D-glucosamine <=> UDP-3-O-(3-hydroxytetradecanoyl)-N-acetylglucosamine. (3R)-3-Hydroxytetradecanoyl-[acyl-carrier protein] + UDP-N-acetyl-alpha-D-glucosamine <=> Acyl-carrier protein + UDP-3-O-(3-hydroxytetradecanoyl)-N-acetylglucosamine (R04567, EC 2.3.1.129). Catalysed by UDP-N-acetylglucosamine acyltransferase: lpxA (F5I99_15055).
2. UDP-3-O-(3-hydroxytetradecanoyl)-N-acetylglucosamine <=> UDP-3-O-(3-hydroxytetradecanoyl)-D-glucosamine. UDP-3-O-(3-hydroxytetradecanoyl)-N-acetylglucosamine + H2O <=> UDP-3-O-(3-hydroxytetradecanoyl)-D-glucosamine + Acetate (R04587, EC 3.5.1.108). Catalysed by UDP-3-O-[3-hydroxymyristoyl] N-acetylglucosamine deacetylase: F5I99_04335.
3. UDP-3-O-(3-hydroxytetradecanoyl)-D-glucosamine <=> UDP-2,3-bis(3-hydroxytetradecanoyl)glucosamine. UDP-3-O-(3-hydroxytetradecanoyl)-D-glucosamine + (3R)-3-Hydroxytetradecanoyl-[acyl-carrier protein] <=> UDP-2,3-bis(3-hydroxytetradecanoyl)glucosamine + Acyl-carrier protein (R04550, EC 2.3.1.191). Catalysed by UDP-3-O-[3-hydroxymyristoyl] glucosamine N-acyltransferase: lpxD (F5I99_15065).
4. UDP-2,3-bis(3-hydroxytetradecanoyl)glucosamine <=> Lipid X. UDP-2,3-bis(3-hydroxytetradecanoyl)glucosamine + H2O <=> UMP + Lipid X (R04549, EC 3.6.1.54). Catalysed by UDP-2,3-diacylglucosamine hydrolase: F5I99_08355.
5. UDP-2,3-bis(3-hydroxytetradecanoyl)glucosamine + Lipid X <=> Lipid A disaccharide. UDP-2,3-bis(3-hydroxytetradecanoyl)glucosamine + Lipid X <=> UDP + Lipid A disaccharide (R04606, EC 2.4.1.182). Catalysed by lipid-A-disaccharide synthase: lpxB (F5I99_15050).
6. Lipid A disaccharide <=> 2,3,2'3'-Tetrakis(3-hydroxytetradecanoyl)-D-glucosaminyl-1,6-beta-D-glucosamine 1,4'-bisphosphate. ATP + Lipid A disaccharide <=> ADP + 2,3,2'3'-Tetrakis(3-hydroxytetradecanoyl)-D-glucosaminyl-1,6-beta-D-glucosamine 1,4'-bisphosphate (R04657, EC 2.7.1.130). Catalysed by tetraacyldisaccharide 4'-kinase: F5I99_08320.
7. 2,3,2'3'-Tetrakis(3-hydroxytetradecanoyl)-D-glucosaminyl-1,6-beta-D-glucosamine 1,4'-bisphosphate <=> 3-Deoxy-D-manno-octulosonyl-lipid IV(A). 2,3,2'3'-Tetrakis(3-hydroxytetradecanoyl)-D-glucosaminyl-1,6-beta-D-glucosamine 1,4'-bisphosphate + CMP-3-deoxy-D-manno-octulosonate <=> 3-Deoxy-D-manno-octulosonyl-lipid IV(A) + CMP (R04658, EC 2.4.99.12). Catalysed by 3-deoxy-D-manno-octulosonic-acid transferase: F5I99_17220.
8. 3-Deoxy-D-manno-octulosonyl-lipid IV(A) <=> KDO2-lipid IVA. 3-Deoxy-D-manno-octulosonyl-lipid IV(A) + CMP-3-deoxy-D-manno-octulosonate <=> KDO2-lipid IVA + CMP (R05074, EC 2.4.99.13). Catalysed by 3-deoxy-D-manno-octulosonic-acid transferase: F5I99_17220.
9. KDO2-lipid IVA <=> Lauroyl-KDO2-lipid IV(A). Dodecanoyl-[acyl-carrier protein] + KDO2-lipid IVA <=> Lauroyl-KDO2-lipid IV(A) + Acyl-carrier protein (R05146, EC 2.3.1.241). Catalysed by Kdo2-lipid IVA lauroyltransferase/acyltransferase: F5I99_00035, lpxL (F5I99_17235).
10. Lauroyl-KDO2-lipid IV(A) <=> KDO2-lipid A. Reaction R05075. No gene is listed for this step.

Glycolysis (Embden-Meyerhof pathway), glucose => pyruvate (module M00001, partly present)
1. alpha-D-Glucose <=> alpha-D-Glucose 6-phosphate. Reaction R01786 or R02189 or R09085. No gene is listed for this step.
2. alpha-D-Glucose 6-phosphate <=> D-Fructose 6-phosphate (R13199, EC 5.3.1.9). Catalysed by glucose-6-phosphate isomerase: F5I99_06985.
3. D-Fructose 6-phosphate <=> D-Fructose 1,6-bisphosphate. ATP + D-Fructose 6-phosphate <=> ADP + D-Fructose 1,6-bisphosphate (R00756, EC 2.7.1.11). Catalysed by 6-phosphofructokinase 1: pfkA (F5I99_00640).
4. D-Fructose 1,6-bisphosphate <=> Glycerone phosphate + D-Glyceraldehyde 3-phosphate. Reaction R01068 (F5I99_09370, F5I99_17055), as in step 5 of module M00165.
5. Glycerone phosphate <=> D-Glyceraldehyde 3-phosphate. Reaction R01015 (F5I99_02760), as in step 4 of module M00165.
6. D-Glyceraldehyde 3-phosphate <=> 3-Phospho-D-glyceroyl phosphate. Reaction R01061 (F5I99_08235, gap), as in step 3 of module M00165.
7. 3-Phospho-D-glyceroyl phosphate <=> 3-Phospho-D-glycerate. Reaction R01512 (F5I99_17060), as in step 2 of module M00165.
8. 3-Phospho-D-glycerate <=> 2-Phospho-D-glycerate. Reaction R01518 (F5I99_17850), as in step 3 of module M00003.
9. 2-Phospho-D-glycerate <=> Phosphoenolpyruvate. Reaction R00658 (F5I99_15015), as in step 2 of module M00003.
10. Phosphoenolpyruvate <=> Pyruvate. ATP + Pyruvate <=> ADP + Phosphoenolpyruvate (R00200, EC 2.7.1.40). Catalysed by pyruvate kinase: pyk (F5I99_00845), pyk (F5I99_09435).

Methionine biosynthesis, aspartate => homoserine => methionine (module M00017, partly present)
1. L-Aspartate <=> 4-Phospho-L-aspartate. Reaction R00480 (F5I99_06750, F5I99_14940), as in step 1 of module M00016.
2. 4-Phospho-L-aspartate <=> L-Aspartate 4-semialdehyde. Reaction R02291 (F5I99_10970, asd), as in step 2 of module M00016.
3. L-Aspartate 4-semialdehyde <=> L-Homoserine. Reaction R01773 (F5I99_15930), as in step 3 of module M00018. Alternatively: Reaction R01775 (F5I99_15930), as in step 3 of module M00018.
4. L-Homoserine <=> O-Succinyl-L-homoserine. Succinyl-CoA + L-Homoserine <=> CoA + O-Succinyl-L-homoserine (R01777, EC 2.3.1.46). Catalysed by homoserine O-acetyltransferase/O-succinyltransferase: F5I99_17145.
5. O-Succinyl-L-homoserine <=> L-Cystathionine. Reaction R03260. No gene is listed for this step.
6. From the product of step 3: L-Homoserine <=> O-Phospho-L-homoserine. Reaction R01771 (thrH, F5I99_17950), as in step 4 of module M00018.
7. O-Phospho-L-homoserine <=> L-Cystathionine. Reaction R13363. No gene is listed for this step.
8. L-Cystathionine <=> L-Homocysteine. L-Cystathionine + H2O <=> L-Homocysteine + Ammonia + Pyruvate (R01286, EC 4.4.1.13). Catalysed by cysteine-S-conjugate beta-lyase: F5I99_15205.
9. L-Homocysteine <=> L-Methionine. 5-Methyltetrahydrofolate + L-Homocysteine <=> Tetrahydrofolate + L-Methionine (R00946, EC 2.1.1.13). Catalysed by 5-methyltetrahydrofolate--homocysteine methyltransferase: metH (F5I99_09580). Alternatively: 5-Methyltetrahydropteroyltri-L-glutamate + L-Homocysteine <=> Tetrahydropteroyltri-L-glutamate + L-Methionine (R04405, EC 2.1.1.14). Catalysed by 5-methyltetrahydropteroyltriglutamate--homocysteine methyltransferase: F5I99_11830, metE (F5I99_16560).

Photorespiration (module M00532, partly present)
1. D-Ribulose 1,5-bisphosphate <=> 2-Phosphoglycolate + 3-Phospho-D-glycerate. D-Ribulose 1,5-bisphosphate + Oxygen <=> 3-Phospho-D-glycerate + 2-Phosphoglycolate (R03140, EC 4.1.1.39). Catalysed by ribulose-bisphosphate carboxylase large chain: F5I99_09385.
2. 2-Phosphoglycolate <=> Glycolate. 2-Phosphoglycolate + H2O <=> Glycolate + Orthophosphate (R01334, EC 3.1.3.18). Catalysed by phosphoglycolate phosphatase: F5I99_08660, F5I99_09410.
3. Glycolate + Oxygen <=> Glyoxylate + Hydrogen peroxide (R00475, EC 1.1.3.15). Catalysed by glycolate dehydrogenase FAD-linked subunit: glcD (F5I99_04150); glycolate dehydrogenase FAD-binding subunit: glcE (F5I99_04145); glycolate dehydrogenase iron-sulfur subunit: glcF (F5I99_04140).
4. Hydrogen peroxide => Oxygen. 2 Hydrogen peroxide <=> Oxygen + 2 H2O (R00009, EC 1.11.1.6). Catalysed by catalase: F5I99_14000.
5. From the product of step 3: Glyoxylate + L-Glutamate <=> 2-Oxoglutarate + Glycine. Reaction R00372. No gene is listed for this step.
6. Glycine <=> L-Serine. Reaction R00945 (F5I99_01545, F5I99_12220), as in step 4 of module M00975.
7. L-Serine + Glyoxylate <=> Hydroxypyruvate + Glycine. Reaction R00588. No gene is listed for this step.
8. Hydroxypyruvate <=> D-Glycerate. D-Glycerate + NAD+ <=> Hydroxypyruvate + NADH + H+ (R01388, EC 1.1.1.29, 1.1.1.81). Catalysed by glycerate dehydrogenase: F5I99_12030; glyoxylate/hydroxypyruvate reductase: F5I99_11445. Alternatively: D-Glycerate + NADP+ <=> Hydroxypyruvate + NADPH + H+ (R01392, EC 1.1.1.79, 1.1.1.81). Catalysed by glyoxylate/hydroxypyruvate reductase: F5I99_11445.
9. D-Glycerate <=> 3-Phospho-D-glycerate. ATP + D-Glycerate <=> ADP + 3-Phospho-D-glycerate (R01514, EC 2.7.1.31). Catalysed by D-glycerate 3-kinase: F5I99_14755.
10. From the product of step 7: Glycine <=> Ammonia. Reaction R01221 (gcvP, lpdA, F5I99_07805, gcvT, F5I99_18935, F5I99_18955, gcvH), as in step 4 of module M00621.
